# Phenylalanine metabolism - Marivivens sp. LCG002
KEGG pathway malc00360
Organism: Marivivens sp. LCG002 (Prokaryotes > Bacteria > Alphaproteobacteria > Marivivens)
Derived from the reference map by orthology, which does not show that the pathway is active here.
Class: Metabolism > Amino acid metabolism

[Phenylacetate degradation, phenylaxetate => acetyl-CoA/succinyl-CoA (module M00878, partly present)]
Step 1: Phenylacetic acid => Phenylacetyl-CoA. ATP + Phenylacetic acid + CoA <=> AMP + Diphosphate + Phenylacetyl-CoA (R02539, EC 6.2.1.30). Catalysed by phenylacetate-CoA ligase: paaK (QQG91_01920).
Step 2: Phenylacetyl-CoA => 2-(1,2-Epoxy-1,2-dihydrophenyl)acetyl-CoA. Phenylacetyl-CoA + Oxygen + NADPH + H+ <=> 2-(1,2-Epoxy-1,2-dihydrophenyl)acetyl-CoA + H2O + NADP+ (R09838, EC 1.14.13.149). Catalysed by ring-1,2-phenylacetyl-CoA epoxidase subunit PaaA: paaA (QQG91_01890); ring-1,2-phenylacetyl-CoA epoxidase subunit PaaB: paaB (QQG91_01895); ring-1,2-phenylacetyl-CoA epoxidase subunit PaaC: paaC (QQG91_01900); ring-1,2-phenylacetyl-CoA epoxidase subunit PaaD: paaD (QQG91_01905); ring-1,2-phenylacetyl-CoA epoxidase subunit PaaE: QQG91_01910.
Step 3: 2-(1,2-Epoxy-1,2-dihydrophenyl)acetyl-CoA <=> 2-Oxepin-2(3H)-ylideneacetyl-CoA (R09837, EC 5.3.3.18). Catalysed by 2-(1,2-epoxy-1,2-dihydrophenyl)acetyl-CoA isomerase: paaG (QQG91_01930), QQG91_05555.
Step 4: 2-Oxepin-2(3H)-ylideneacetyl-CoA => 3-Oxo-5,6-dehydrosuberyl-CoA semialdehyde. 2-Oxepin-2(3H)-ylideneacetyl-CoA + H2O <=> 3-Oxo-5,6-dehydrosuberyl-CoA semialdehyde (R09836, EC 3.3.2.12). Catalysed by oxepin-CoA hydrolase / 3-oxo-5,6-dehydrosuberyl-CoA semialdehyde dehydrogenase: paaZ (QQG91_01935).
Step 5: 3-Oxo-5,6-dehydrosuberyl-CoA semialdehyde => 3-Oxo-5,6-dehydrosuberyl-CoA. 3-Oxo-5,6-dehydrosuberyl-CoA semialdehyde + NADP+ + H2O <=> 3-Oxo-5,6-dehydrosuberyl-CoA + NADPH + H+ (R09820, EC 1.2.1.91). Catalysed by oxepin-CoA hydrolase / 3-oxo-5,6-dehydrosuberyl-CoA semialdehyde dehydrogenase: paaZ.
Step 6: 3-Oxo-5,6-dehydrosuberyl-CoA => 5-Carboxy-2-pentenoyl-CoA. 3-Oxo-5,6-dehydrosuberyl-CoA + CoA <=> 5-Carboxy-2-pentenoyl-CoA + Acetyl-CoA (R09839, EC 2.3.1.223). Catalysed by 2-(1,2-epoxy-1,2-dihydrophenyl)acetyl-CoA isomerase: paaG, QQG91_05555.
Step 7: 5-Carboxy-2-pentenoyl-CoA => (3S)-3-Hydroxyadipyl-CoA. Reaction R06942. No gene is listed for this step.
Step 8: (3S)-3-Hydroxyadipyl-CoA => 3-Oxoadipyl-CoA. (3S)-3-Hydroxyadipyl-CoA + NAD+ <=> 3-Oxoadipyl-CoA + NADH + H+ (R06941, EC 1.1.1.157). Catalysed by 3-hydroxybutyryl-CoA dehydrogenase: QQG91_01025.
Step 9: 3-Oxoadipyl-CoA => Succinyl-CoA. Reaction R00829. No gene is listed for this step.

[Further reactions]
  trans-Cinnamate => cis-3-(3-Carboxyethenyl)-3,5-cyclohexadiene-1,2-diol. trans-Cinnamate + Oxygen + NADH + H+ <=> cis-3-(3-Carboxyethenyl)-3,5-cyclohexadiene-1,2-diol + NAD+ (R06783, EC 1.14.12.19). Catalysed by 3-phenylpropionate/trans-cinnamate dioxygenase ferredoxin reductase component: QQG91_00570; 3-phenylpropionate/trans-cinnamate dioxygenase ferredoxin component: QQG91_03195, QQG91_14855.
  trans-3-Hydroxycinnamate => trans-2,3-Dihydroxycinnamate. trans-3-Hydroxycinnamate + Oxygen + NADH + H+ <=> trans-2,3-Dihydroxycinnamate + H2O + NAD+ (R06787, EC 1.14.13.127). Catalysed by 3-(3-hydroxy-phenyl)propionate hydroxylase: QQG91_08015, QQG91_14355.
  3-(3-Hydroxyphenyl)propanoic acid => 3-(2,3-Dihydroxyphenyl)propanoate. 3-(3-Hydroxyphenyl)propanoic acid + Oxygen + NADH + H+ <=> 3-(2,3-Dihydroxyphenyl)propanoate + H2O + NAD+ (R06786, EC 1.14.13.127). Catalysed by 3-(3-hydroxy-phenyl)propionate hydroxylase: QQG91_08015, QQG91_14355.
  Phenylpropanoate => cis-3-(Carboxy-ethyl)-3,5-cyclo-hexadiene-1,2-diol. Phenylpropanoate + Oxygen + NADH + H+ <=> cis-3-(Carboxy-ethyl)-3,5-cyclo-hexadiene-1,2-diol + NAD+ (R06782, EC 1.14.12.19). Catalysed by 3-phenylpropionate/trans-cinnamate dioxygenase ferredoxin reductase component: QQG91_00570; 3-phenylpropionate/trans-cinnamate dioxygenase ferredoxin component: QQG91_03195, QQG91_14855.
  Phenylacetyl-CoA => Phenylacetic acid. Phenylacetyl-CoA + H2O <=> Phenylacetic acid + CoA (R09840, EC 3.1.2.-). Catalysed by acyl-CoA thioesterase: paaI (QQG91_01925).
  Phenylpyruvate <=> L-Phenylalanine. L-Phenylalanine + 2-Oxoglutarate <=> Phenylpyruvate + L-Glutamate (R00694, EC 2.6.1.1, 2.6.1.57, 2.6.1.9). Catalysed by aspartate aminotransferase: QQG91_09785; histidinol-phosphate aminotransferase: QQG91_10300, hisC (QQG91_10615); aromatic-amino-acid transaminase: QQG91_00635.
  D-Phenylalanine <=> Phenylpyruvate. D-Phenylalanine + 2-Oxoglutarate <=> Phenylpyruvate + D-Glutamate (R01582, EC 2.6.1.21). Catalysed by D-alanine transaminase: QQG91_12755.
  L-Phenylalanine => 2-Phenylacetamide. L-Phenylalanine + Oxygen <=> 2-Phenylacetamide + CO2 (R00698, EC 1.11.1.21). Catalysed by catalase-peroxidase: katG (QQG91_02850).
